Nitrogen metabolism in Thalassolituus oleivorans MIL-1
Subsystem of KBase model GCF_000355675.1, a genome-scale metabolic model of Thalassolituus oleivorans MIL-1. It holds 7 reactions and 7 genes.
The model file names no subsystems; reactions are grouped by the subsystem or pathway that their identifiers have in BiGG, VMH, KEGG or MetaCyc, so a group may be only a fragment of its pathway.

- 3 NADH + 5 H+ + Nitrite → 2 H2O + 3 NAD + NH3 in the cytosol. ammonium-hydroxide:NADP+ oxidoreductase (EC 1.6.6.-, 1.7.1.15, 1.7.1.4), encoded by nirB [TOL_RS06975] and nirD [TOL_RS06980] and TOL_RS07000 and TOL_RS06970.
- H+ + H2CO3 ⇌ H2O + CO2 in the cytosol. carbonate hydro-lyase (carbon-dioxide-forming) (EC 4.2.1.1), encoded by TOL_RS15305. KEGG R00132.
- NADH + 2 O2 + 2 NO ⇌ NAD + H+ + 2 Nitrate in the cytosol. nitric oxide, NAD(P)H2:oxygen oxidoreductase (EC 1.14.12.17), encoded by hmpA [TOL_RS09245]. KEGG R05724.
- NADPH + 2 O2 + 2 NO ⇌ NADP + H+ + 2 Nitrate in the cytosol. nitric oxide, NADPH2:oxygen oxidoreductase (EC 1.14.12.17), encoded by hmpA [TOL_RS09245]. KEGG R05725.
- 3 NADPH + 5 H+ + Nitrite → 2 H2O + 3 NADP + NH3 in the cytosol. Nitrite reductase (NAD(P)H) (EC 1.7.1.4), encoded by (nirB [TOL_RS06975] and TOL_RS07000) or nirD [TOL_RS06980].
- H+ + H2CO3 + Cyanate ⇌ CO2 + Carbamate in the cytosol. Cyanate C-N-lyase (EC 4.2.1.104), encoded by cynS [TOL_RS17810]. KEGG R03546.
- 2 H+ + Carbamate ⇌ CO2 + NH3 in the cytosol. carbamate hydro-lyase (EC 3.5.1.110, 4.2.1.104), encoded by cynS [TOL_RS17810]. KEGG R07316.

Genes: nirB, nirD, TOL_RS07000, TOL_RS06970, cynS, TOL_RS15305, hmpA